One subsystem of EMBL GEMs Bacillus testis SIT10, a genome-scale metabolic model of Bacillus testis SIT10: 14 reactions and 16 genes.
The model file names no subsystems; reactions are grouped by the subsystem or pathway that their identifiers have in BiGG, VMH, KEGG or MetaCyc, so a group may be only a fragment of its pathway.

reaction | equation | compartment | EC | gene rule | PMID
Calcium transport via ABC system | ATP [cytosol] + H2O [cytosol] + Calcium [extracellular space] => ADP [cytosol] + Calcium [cytosol] + H+ [cytosol] + Phosphate [cytosol] | several | 3.6.3.8 | WP_050615263.1 | -
Glycerol-3-phosphate dehydrogenase (ubiquinone-8) | Glycerol 3-phosphate + Ubiquinone-8 => Dihydroxyacetone phosphate + Ubiquinol-8 | cytosol | - | WP_050614201.1 | -
Glycerol-3-phosphate dehydrogenase (demethylmenaquinone-8) | 2-Demethylmenaquinone 8 + Glycerol 3-phosphate => 2-Demethylmenaquinol 8 + Dihydroxyacetone phosphate | cytosol | 1.1.99.5 | WP_050614201.1 | -
Glucose dehydrogenase (ubiquinone-8 as acceptor) (periplasm) | Ubiquinone-8 [cytosol] + D-Glucose [periplasm] + H2O [periplasm] => Ubiquinol-8 [cytosol] + D-Gluconate [periplasm] + H+ [periplasm] | several | - | WP_050613394.1 | -
L-Lactate dehydrogenase (ubiquinone) | L-Lactate + Ubiquinone-8 => Pyruvate + Ubiquinol-8 | cytosol | 1.1.2.3 | WP_050615223.1 and WP_050615224.1 and WP_050615225.1 | -
NAD transhydrogenase | NAD+ + NADPH => NADH + NADP+ | cytosol | 1.6.1.3 | WP_050616104.1 | -
Nitrate reductase (Ubiquinol-8) (periplasm) | 2 H+ [cytosol] + Nitrate [cytosol] + Ubiquinol-8 [cytosol] => H2O [cytosol] + Nitrite [cytosol] + Ubiquinone-8 [cytosol] + 2 H+ [periplasm] | several | - | - | -
QRr | H+ + NADPH + Ubiquinone => NADP+ + Ubiquinol | cytosol | - | WP_050614954.1 | -
Thioredoxin reductase (NADPH) | H+ + NADPH + Oxidized thioredoxin => NADP+ + Reduced thioredoxin | cytosol | 1.8.1.9 | WP_050614112.1 or WP_050614904.1 or WP_050615121.1 or WP_050615186.1 or WP_050615453.1 or WP_050616241.1 or WP_050616396.1 | -
Glycerol-3-phosphate dehydrogenase (menaquinone-8) | Glycerol 3-phosphate + Menaquinone 8 => Dihydroxyacetone phosphate + Menaquinol 8 | cytosol | - | WP_050614201.1 | -
Nitrate reductase (Menaquinol-8) (periplasm) | 2 H+ [cytosol] + Menaquinol 8 [cytosol] + Nitrate [cytosol] => H2O [cytosol] + Menaquinone 8 [cytosol] + Nitrite [cytosol] + 2 H+ [periplasm] | several | - | - | -
L-Lactate dehydrogenase (menaquinone) | L-Lactate + Menaquinone 8 => Menaquinol 8 + Pyruvate | cytosol | 1.1.2.3 | WP_050615223.1 and WP_050615224.1 and WP_050615225.1 | -
NADH dehydrogenase (menaquinone-8 & 0 protons) | H+ + Menaquinone 8 + NADH => Menaquinol 8 + NAD+ | cytosol | - | WP_050614987.1 | -
NADPH Quinone Reductase (Menaquinone-8) | H+ + Menaquinone 8 + NADPH => Menaquinol 8 + NADP+ | cytosol | - | WP_050614987.1 | -

Genes: WP_050615263.1, WP_050614201.1, WP_050613394.1, WP_050615223.1, WP_050615224.1, WP_050615225.1, WP_050614987.1, WP_050616104.1, WP_050614954.1, WP_050614112.1, WP_050614904.1, WP_050615121.1, WP_050615186.1, WP_050615453.1, WP_050616241.1, WP_050616396.1

Subsystem: Oxidative Phosphorylation